A KEGG organism pathway
Organism: Streptococcus salivarius NCTC 8618 (Prokaryotes > Bacteria > Bacilli > Streptococcus)
Projected from a reference pathway through KEGG orthologs, so not all of it need apply to this organism.

[Reactions]
  5-Amino-6-(5'-phospho-D-ribitylamino)uracil => 5-Amino-6-(1-D-ribitylamino)uracil. 5-Amino-6-(5'-phospho-D-ribitylamino)uracil + H2O <=> 5-Amino-6-(1-D-ribitylamino)uracil + Orthophosphate (R07280, EC 3.1.3.104). Catalysed by 5-amino-6-(5-phospho-D-ribitylamino)uracil phosphatase: SSAL8618_01845.
  Riboflavin => FMN. ATP + Riboflavin <=> ADP + FMN (R00549, EC 2.7.1.26). Catalysed by riboflavin kinase / FMN adenylyltransferase: SSAL8618_05480.
  FMN => FAD. ATP + FMN <=> Diphosphate + FAD (R00161, EC 2.7.7.2). Catalysed by riboflavin kinase / FMN adenylyltransferase: SSAL8618_05480.
  FMN => Reduced FMN. Reduced FMN + NADP+ <=> FMN + NADPH + H+ (R05706, EC 1.5.1.38). Catalysed by FMN reductase (NADPH): SSAL8618_04970.
  Dimethylallyl diphosphate => Dimethylallyl phosphate. Dimethylallyl diphosphate + H2O <=> Dimethylallyl phosphate + Orthophosphate (R12896, EC 3.6.1.-). Catalysed by ADP-ribose diphosphatase: SSAL8618_02970.

Name of this pathway: Riboflavin metabolism - Streptococcus salivarius NCTC 8618
KEGG pathway strs00740
Class: Metabolism > Metabolism of cofactors and vitamins
